A KEGG organism pathway
Organism: Massilia sp. YMA4 (Prokaryotes > Bacteria > Betaproteobacteria > Massilia)
The steps and any description are KEGG's general ones. This genome's genes are matched to them by orthology.

## Reaction sequence 1
1. Phosphoenolpyruvate + CO2 => Oxaloacetate. Orthophosphate + Oxaloacetate <=> H2O + Phosphoenolpyruvate + CO2 (R00345, EC 4.1.1.31). Catalysed by phosphoenolpyruvate carboxylase: DPH57_10745.
2. Oxaloacetate => (S)-Malate. (S)-Malate + NAD+ <=> Oxaloacetate + NADH + H+ (R00342, EC 1.1.1.37). Catalysed by malate dehydrogenase: DPH57_00785.

## Reaction sequence 2 (genes listed for only part of it)
1. CO2 + D-Ribulose 1,5-bisphosphate => 3-Phospho-D-glycerate. Reaction R00024. No gene is listed for this step.
2. 3-Phospho-D-glycerate => 3-Phospho-D-glyceroyl phosphate. ATP + 3-Phospho-D-glycerate <=> ADP + 3-Phospho-D-glyceroyl phosphate (R01512, EC 2.7.2.3). Catalysed by phosphoglycerate kinase: pgk (DPH57_17450).
3. 3-Phospho-D-glyceroyl phosphate => D-Glyceraldehyde 3-phosphate. D-Glyceraldehyde 3-phosphate + Orthophosphate + NAD+ <=> 3-Phospho-D-glyceroyl phosphate + NADH + H+ (R01061, EC 1.2.1.12). Catalysed by glyceraldehyde 3-phosphate dehydrogenase (phosphorylating): gap (DPH57_13845).
4. D-Glyceraldehyde 3-phosphate <=> Glycerone phosphate (R01015, EC 5.3.1.1). Catalysed by triosephosphate isomerase (TIM): DPH57_01565.
5. D-Glyceraldehyde 3-phosphate + Glycerone phosphate => D-Fructose 1,6-bisphosphate. D-Fructose 1,6-bisphosphate <=> Glycerone phosphate + D-Glyceraldehyde 3-phosphate (R01068, EC 4.1.2.13). Catalysed by fructose-bisphosphate aldolase, class II: DPH57_17440.
6. D-Fructose 1,6-bisphosphate => D-Fructose 6-phosphate. D-Fructose 1,6-bisphosphate + H2O <=> D-Fructose 6-phosphate + Orthophosphate (R00762, EC 3.1.3.11). Catalysed by fructose-1,6-bisphosphatase I: DPH57_25175.
7. D-Fructose 6-phosphate + D-Glyceraldehyde 3-phosphate <=> D-Erythrose 4-phosphate + D-Xylulose 5-phosphate (R01067, EC 2.2.1.1). Catalysed by transketolase: tkt (DPH57_13850).
8. D-Erythrose 4-phosphate + Glycerone phosphate => Sedoheptulose 1,7-bisphosphate. Sedoheptulose 1,7-bisphosphate <=> Glycerone phosphate + D-Erythrose 4-phosphate (R01829, EC 4.1.2.13). Catalysed by fructose-bisphosphate aldolase, class II: DPH57_17440.
9. From the product of step 7: D-Erythrose 4-phosphate + D-Fructose 6-phosphate => Sedoheptulose 7-phosphate + D-Glyceraldehyde 3-phosphate. Sedoheptulose 7-phosphate + D-Glyceraldehyde 3-phosphate <=> D-Erythrose 4-phosphate + D-Fructose 6-phosphate (R08575, EC 2.2.1.2). Catalysed by transaldolase: tal (DPH57_26700).
10. From the product of step 8: Sedoheptulose 1,7-bisphosphate => Sedoheptulose 7-phosphate. Reaction R01845. No gene is listed for this step.
11. Sedoheptulose 7-phosphate + D-Glyceraldehyde 3-phosphate <=> D-Ribose 5-phosphate + D-Xylulose 5-phosphate (R01641, EC 2.2.1.1). Catalysed by transketolase: tkt.
12. D-Ribose 5-phosphate => D-Ribulose 5-phosphate. Reaction R01056. No gene is listed for this step.
13. From the product of step 11: D-Xylulose 5-phosphate => D-Ribulose 5-phosphate. D-Ribulose 5-phosphate <=> D-Xylulose 5-phosphate (R01529, EC 5.1.3.1). Catalysed by ribulose-phosphate 3-epimerase: DPH57_24080.
14. D-Ribulose 5-phosphate => D-Ribulose 1,5-bisphosphate. Reaction R01523. No gene is listed for this step.

## Further reactions
(S)-Malate <=> Pyruvate + CO2. (S)-Malate + NADP+ <=> Pyruvate + CO2 + NADPH + H+ (R00216, EC 1.1.1.40). Catalysed by malate dehydrogenase (oxaloacetate-decarboxylating)(NADP+): DPH57_17285, DPH57_20760.

## Other genes on the map
DPH57_26875: ribose 5-phosphate isomerase

Name of this pathway: Carbon fixation in photosynthetic organisms - Massilia sp. YMA4
KEGG pathway masy00710
Class: Metabolism > Energy metabolism

## Modules complete in this genome
CAM (Crassulacean acid metabolism), dark (M00168)
